One subsystem of S91_minglc_871_04-11-2021 (andreas-wagner-uzh/community-assembly-2022), a genome-scale metabolic model of an organism or community that the file does not name: 5 reactions.
The model file names no subsystems; reactions are grouped by the subsystem or pathway that their identifiers have in BiGG, VMH, KEGG or MetaCyc, so a group may be only a fragment of its pathway.

1. D-Gluconate:(acceptor) 2-oxidoreductase
   FAD + glcn -> fadh2 + 2dhguln  (cytosol)

2. 2-Deoxy-D-ribose-5-phosphate acetaldehyde-lyase
   deoxyribose-5-phosphate <-> Acetaldehyde + Glyceraldehyde3-phosphate  (cytosol)

3. D-Fructose 6-phosphate:D-glyceraldehyde-3-phosphate glycolaldehyde transferase
   Glyceraldehyde3-phosphate + 6-O-phosphonato-beta-D-fructofuranose <-> D-Xylulose5-phosphate + D-Erythrose4-phosphate  (cytosol)

4. D-Xylulose 5-phosphate D-glyceraldehyde-3-phosphate-lyase
   Phosphate + D-Xylulose5-phosphate -> H2O + Glyceraldehyde3-phosphate + actp  (cytosol)

5. Sedoheptulose-7-phosphate:D-glyceraldehyde-3-phosphate
   Glyceraldehyde3-phosphate + s7p <-> D-Erythrose4-phosphate + 6-O-phosphonato-beta-D-fructofuranose  (cytosol)

Subsystem: Pentose phosphate pathway